Glycerophospholipid Metabolism in Escherichia coli str. K-12 substr. MG1655 (part 1 of 2)
Subsystem of iJO1366 (DanniD3/REI601M_lokaverkefni), a genome-scale metabolic model of Escherichia coli str. K-12 substr. MG1655. It holds 246 reactions and 24 genes.

1. acyl-(acyl carrier protein):phosphate acyltransferase (C12:0)
   Dodecanoyl-ACP (n-C12:0ACP) + H+ + Phosphate => acyl carrier protein + Dodecanoly-phosphate (n-C12:0)  (cytosol)
   Genes: acpP [b1094] and plsX [b1090]

2. acyl-phosphate:glycerol-3-phosphate acyltransferase (C12:0)
   Dodecanoly-phosphate (n-C12:0) + Glycerol 3-phosphate => 1-dodecanoyl-sn-glycerol 3-phosphate + H+ + Phosphate  (cytosol)
   Genes: plsY [b3059]

3. 1-tetradecanoyl-sn-glycerol 3-phosphate O-acyltransferase (n-C12:0), EC 2.3.1.51
   1-dodecanoyl-sn-glycerol 3-phosphate + Dodecanoyl-ACP (n-C12:0ACP) => acyl carrier protein + 1,2-didodecanoyl-sn-glycerol 3-phosphate  (cytosol)
   Genes: plsC [b3018]

4. CDP-diacylglycerol synthetase (n-C12:0), EC 2.7.7.41
   CTP + H+ + 1,2-didodecanoyl-sn-glycerol 3-phosphate => CDP-1,2-didodecanoylglycerol + Diphosphate  (cytosol)
   Genes: cdsA [b0175]

5. CDP-Diacylglycerol pyrophostatase (n-C12:0), EC 3.6.1.26
   CDP-1,2-didodecanoylglycerol + H2O => CMP + 2 H+ + 1,2-didodecanoyl-sn-glycerol 3-phosphate  (cytosol)
   Genes: cdh [b3918]

6. Phosphatidate phosphatase (n-C12:0), EC 3.1.3.4
   H2O + 1,2-didodecanoyl-sn-glycerol 3-phosphate => 1,2-Diacyl-sn-glycerol (didodecanoyl, n-C12:0) + Phosphate  (cytosol)
   Genes: pgpB [b1278]

7. diacylglycerol kinase (n-C12:0), EC 2.7.1.107
   1,2-Diacyl-sn-glycerol (didodecanoyl, n-C12:0) + ATP => ADP + H+ + 1,2-didodecanoyl-sn-glycerol 3-phosphate  (cytosol)
   Genes: dgkA [b4042]

8. Phosphatidylglycerol synthase (n-C12:0), EC 2.7.8.5
   CDP-1,2-didodecanoylglycerol + Glycerol 3-phosphate => CMP + H+ + Phosphatidylglycerophosphate (didodecanoyl, n-C12:0)  (cytosol)
   Genes: pgsA [b1912]

9. phosphatidylglycerol phosphate phosphatase (n-C14:0), EC 3.1.3.27
   H2O + Phosphatidylglycerophosphate (didodecanoyl, n-C12:0) => Phosphatidylglycerol (didodecanoyl, n-C12:0) + Phosphate  (cytosol)
   Genes: pgpB [b1278] or pgpA [b0418]

10. Lysophospholipase L2 (acyltransferase, 2-acyl-glycerophosphoethanolamine, n-C12:0)
   2-Acyl-sn-glycero-3-phosphoethanolamine (n-C12:0) + Phosphatidylglycerol (didodecanoyl, n-C12:0) => acyl phosphatidylglycerol (n-C12:0) + sn-Glycero-3-phosphoethanolamine  (cytosol)
   Genes: pldB [b3825]

11. Glycerophosphodiester phosphodiesterase (Glycerophosphoethanolamine), EC 3.1.4.46
   sn-Glycero-3-phosphoethanolamine + H2O => Ethanolamine + Glycerol 3-phosphate + H+  (cytosol)
   Genes: ugpQ [b3449]

12. acyl-phosphate:glycerol-3-phosphate acyltransferase (C14:0)
   Glycerol 3-phosphate + Tetradecanoyl-phosphate (n-C14:0) => 1-tetradecanoyl-sn-glycerol 3-phosphate + H+ + Phosphate  (cytosol)
   Genes: plsY [b3059]

13. 1-tetradecanoyl-sn-glycerol 3-phosphate O-acyltransferase (n-C14:0), EC 2.3.1.51
   1-tetradecanoyl-sn-glycerol 3-phosphate + Myristoyl-ACP (n-C14:0ACP) => acyl carrier protein + 1,2-ditetradecanoyl-sn-glycerol 3-phosphate  (cytosol)
   Genes: plsC [b3018]

14. CDP-diacylglycerol synthetase (n-C14:0), EC 2.7.7.41
   CTP + H+ + 1,2-ditetradecanoyl-sn-glycerol 3-phosphate => CDP-1,2-ditetradecanoylglycerol + Diphosphate  (cytosol)
   Genes: cdsA [b0175]

15. CDP-Diacylglycerol pyrophostatase (n-C14:0), EC 3.6.1.26
   CDP-1,2-ditetradecanoylglycerol + H2O => CMP + 2 H+ + 1,2-ditetradecanoyl-sn-glycerol 3-phosphate  (cytosol)
   Genes: cdh [b3918]

16. Phosphatidate phosphatase (n-C14:0), EC 3.1.3.4
   H2O + 1,2-ditetradecanoyl-sn-glycerol 3-phosphate => 1,2-Diacyl-sn-glycerol (ditetradecanoyl, n-C14:0) + Phosphate  (cytosol)
   Genes: pgpB [b1278]

17. diacylglycerol kinase (n-C14:0), EC 2.7.1.107
   1,2-Diacyl-sn-glycerol (ditetradecanoyl, n-C14:0) + ATP => ADP + H+ + 1,2-ditetradecanoyl-sn-glycerol 3-phosphate  (cytosol)
   Genes: dgkA [b4042]

18. Phosphatidylglycerol synthase (n-C14:0), EC 2.7.8.5
   CDP-1,2-ditetradecanoylglycerol + Glycerol 3-phosphate => CMP + H+ + Phosphatidylglycerophosphate (ditetradecanoyl, n-C14:0)  (cytosol)
   Genes: pgsA [b1912]

19. phosphatidylglycerol phosphate phosphatase (n-C14:0), EC 3.1.3.27
   H2O + Phosphatidylglycerophosphate (ditetradecanoyl, n-C14:0) => Phosphatidylglycerol (ditetradecanoyl, n-C14:0) + Phosphate  (cytosol)
   Genes: pgpB [b1278] or pgpA [b0418]

20. Lysophospholipase L2 (acyltransferase, 2-acyl-glycerophosphoethanolamine, n-C14:0)
   2-Acyl-sn-glycero-3-phosphoethanolamine (n-C14:0) + Phosphatidylglycerol (ditetradecanoyl, n-C14:0) => acyl phosphatidylglycerol (n-C14:0) + sn-Glycero-3-phosphoethanolamine  (cytosol)
   Genes: pldB [b3825]

21. Lysophospholipase L2 (acyltransferase, 2-acyl-glycerophosphoglycerol, n-C14:0)
   2-Acyl-sn-glycero-3-phosphoglycerol (n-C14:0) + Phosphatidylglycerol (ditetradecanoyl, n-C14:0) => acyl phosphatidylglycerol (n-C14:0) + Glycerophosphoglycerol  (cytosol)
   Genes: pldB [b3825]

22. Glycerophosphodiester phosphodiesterase (Glycerophosphoglycerol), EC 3.1.4.46
   Glycerophosphoglycerol + H2O => Glycerol + Glycerol 3-phosphate + H+  (cytosol)
   Genes: ugpQ [b3449]

23. acyl-phosphate:glycerol-3-phosphate acyltransferase (C14:1)
   Glycerol 3-phosphate + Tetradecanoyl-phosphate (n-C14:1) => 1-tetradec-7-enoyl-sn-glycerol 3-phosphate + H+ + Phosphate  (cytosol)
   Genes: plsY [b3059]

24. 1-tetradec-7-enoyl-sn-glycerol 3-phosphate O-acyltransferase (n-C14:1), EC 2.3.1.51
   1-tetradec-7-enoyl-sn-glycerol 3-phosphate + cis-tetradec-7-enoyl-[acyl-carrier protein] (n-C14:1) => acyl carrier protein + 1,2-ditetradec-7-enoyl-sn-glycerol 3-phosphate  (cytosol)
   Genes: plsC [b3018]

25. CDP-diacylglycerol synthetase (n-C14:1), EC 2.7.7.41
   CTP + H+ + 1,2-ditetradec-7-enoyl-sn-glycerol 3-phosphate => CDP-1,2-ditetradec-7-enoylglycerol + Diphosphate  (cytosol)
   Genes: cdsA [b0175]

26. CDP-Diacylglycerol pyrophostatase (n-C14:1), EC 3.6.1.26
   CDP-1,2-ditetradec-7-enoylglycerol + H2O => CMP + 2 H+ + 1,2-ditetradec-7-enoyl-sn-glycerol 3-phosphate  (cytosol)
   Genes: cdh [b3918]

27. Phosphatidate phosphatase (n-C14:1), EC 3.1.3.4
   H2O + 1,2-ditetradec-7-enoyl-sn-glycerol 3-phosphate => 1,2-Diacyl-sn-glycerol (ditetradec-7-enoyl, n-C14:1) + Phosphate  (cytosol)
   Genes: pgpB [b1278]

28. diacylglycerol kinase (n-C14:1), EC 2.7.1.107
   1,2-Diacyl-sn-glycerol (ditetradec-7-enoyl, n-C14:1) + ATP => ADP + H+ + 1,2-ditetradec-7-enoyl-sn-glycerol 3-phosphate  (cytosol)
   Genes: dgkA [b4042]

29. Phosphatidylglycerol synthase (n-C14:1), EC 2.7.8.5
   CDP-1,2-ditetradec-7-enoylglycerol + Glycerol 3-phosphate => CMP + H+ + Phosphatidylglycerophosphate (ditetradec-7-enoyl, n-C14:1)  (cytosol)
   Genes: pgsA [b1912]

30. phosphatidylglycerol phosphate phosphatase (n-C14:1), EC 3.1.3.27
   H2O + Phosphatidylglycerophosphate (ditetradec-7-enoyl, n-C14:1) => Phosphatidylglycerol (ditetradec-7-enoyl, n-C14:1) + Phosphate  (cytosol)
   Genes: pgpB [b1278] or pgpA [b0418]

31. Lysophospholipase L2 (acyltransferase, 2-acyl-glycerophosphoethanolamine, n-C14:1)
   2-Acyl-sn-glycero-3-phosphoethanolamine (n-C14:1) + Phosphatidylglycerol (ditetradec-7-enoyl, n-C14:1) => acyl phosphatidylglycerol (n-C14:1) + sn-Glycero-3-phosphoethanolamine  (cytosol)
   Genes: pldB [b3825]

32. Lysophospholipase L2 (acyltransferase, 2-acyl-glycerophosphoglycerol, n-C14:1)
   2-Acyl-sn-glycero-3-phosphoglycerol (n-C14:1) + Phosphatidylglycerol (ditetradec-7-enoyl, n-C14:1) => acyl phosphatidylglycerol (n-C14:1) + Glycerophosphoglycerol  (cytosol)
   Genes: pldB [b3825]

33. Phosphatidylserine syntase (n-C14:1), EC 2.7.8.8
   CDP-1,2-ditetradec-7-enoylglycerol + L-Serine => CMP + H+ + phosphatidylserine (ditetradec-7-enoyl, n-C14:1)  (cytosol)
   Genes: pssA [b2585]

34. Phosphatidylserine decarboxylase (n-C14:1), EC 4.1.1.65
   H+ + phosphatidylserine (ditetradec-7-enoyl, n-C14:1) => CO2 + phosphatidylethanolamine (ditetradec-7-enoyl, n-C14:1)  (cytosol)
   Genes: psd [b4160]

35. acyl-phosphate:glycerol-3-phosphate acyltransferase (C16:0)
   Glycerol 3-phosphate + Hexadecanoyl-phosphate (n-C16:0) => 1-hexadecanoyl-sn-glycerol 3-phosphate + H+ + Phosphate  (cytosol)
   Genes: plsY [b3059]

36. 1-hexadecanoyl-sn-glycerol 3-phosphate O-acyltransferase (n-C16:0), EC 2.3.1.51
   1-hexadecanoyl-sn-glycerol 3-phosphate + Palmitoyl-ACP (n-C16:0ACP) => acyl carrier protein + 1,2-dihexadecanoyl-sn-glycerol 3-phosphate  (cytosol)
   Genes: plsC [b3018]

37. CDP-diacylglycerol synthetase (n-C16:0), EC 2.7.7.41
   CTP + H+ + 1,2-dihexadecanoyl-sn-glycerol 3-phosphate => CDP-1,2-dihexadecanoylglycerol + Diphosphate  (cytosol)
   Genes: cdsA [b0175]

38. CDP-Diacylglycerol pyrophostatase (n-C16:0), EC 3.6.1.26
   CDP-1,2-dihexadecanoylglycerol + H2O => CMP + 2 H+ + 1,2-dihexadecanoyl-sn-glycerol 3-phosphate  (cytosol)
   Genes: cdh [b3918]

39. Phosphatidate phosphatase (n-C16:0), EC 3.1.3.4
   H2O + 1,2-dihexadecanoyl-sn-glycerol 3-phosphate => 1,2-Diacyl-sn-glycerol (dihexadecanoyl, n-C16:0) + Phosphate  (cytosol)
   Genes: pgpB [b1278]

40. diacylglycerol kinase (n-C16:0), EC 2.7.1.107
   1,2-Diacyl-sn-glycerol (dihexadecanoyl, n-C16:0) + ATP => ADP + H+ + 1,2-dihexadecanoyl-sn-glycerol 3-phosphate  (cytosol)
   Genes: dgkA [b4042]

41. Phosphatidylglycerol synthase (n-C16:0), EC 2.7.8.5
   CDP-1,2-dihexadecanoylglycerol + Glycerol 3-phosphate => CMP + H+ + Phosphatidylglycerophosphate (dihexadecanoyl, n-C16:0)  (cytosol)
   Genes: pgsA [b1912]

42. phosphatidylglycerol phosphate phosphatase (n-C16:0), EC 3.1.3.27
   H2O + Phosphatidylglycerophosphate (dihexadecanoyl, n-C16:0) => Phosphatidylglycerol (dihexadecanoyl, n-C16:0) + Phosphate  (cytosol)
   Genes: pgpA [b0418] or pgpB [b1278]

43. Lysophospholipase L2 (acyltransferase, 2-acyl-glycerophosphoethanolamine, n-C16:0)
   2-Acyl-sn-glycero-3-phosphoethanolamine (n-C16:0) + Phosphatidylglycerol (dihexadecanoyl, n-C16:0) => acyl phosphatidylglycerol (n-C16:0) + sn-Glycero-3-phosphoethanolamine  (cytosol)
   Genes: pldB [b3825]

44. Lysophospholipase L2 (acyltransferase, 2-acyl-glycerophosphoglycerol, n-C16:0)
   2-Acyl-sn-glycero-3-phosphoglycerol (n-C16:0) + Phosphatidylglycerol (dihexadecanoyl, n-C16:0) => acyl phosphatidylglycerol (n-C16:0) + Glycerophosphoglycerol  (cytosol)
   Genes: pldB [b3825]

45. Phosphatidylserine syntase (n-C16:0), EC 2.7.8.8
   CDP-1,2-dihexadecanoylglycerol + L-Serine => CMP + H+ + phosphatidylserine (dihexadecanoyl, n-C16:0)  (cytosol)
   Genes: pssA [b2585]

46. Phosphatidylserine decarboxylase (n-C16:0), EC 4.1.1.65
   H+ + phosphatidylserine (dihexadecanoyl, n-C16:0) => CO2 + phosphatidylethanolamine (dihexadecanoyl, n-C16:0)  (cytosol)
   Genes: psd [b4160]

47. acyl-phosphate:glycerol-3-phosphate acyltransferase (C16:1)
   Glycerol 3-phosphate + Hexadecanoyl-phosphate (n-C16:1) => 1-hexadec-9-enoyl-sn-glycerol 3-phosphate + H+ + Phosphate  (cytosol)
   Genes: plsY [b3059]

48. 1-hexadec-7-enoyl-sn-glycerol 3-phosphate O-acyltransferase (n-C16:1), EC 2.3.1.51
   1-hexadec-9-enoyl-sn-glycerol 3-phosphate + cis-hexadec-9-enoyl-[acyl-carrier protein] (n-C16:1) => acyl carrier protein + 1,2-dihexadec-9-enoyl-sn-glycerol 3-phosphate  (cytosol)
   Genes: plsC [b3018]

49. CDP-diacylglycerol synthetase (n-C16:1), EC 2.7.7.41
   CTP + H+ + 1,2-dihexadec-9-enoyl-sn-glycerol 3-phosphate => CDP-1,2-dihexadec-9-enoylglycerol + Diphosphate  (cytosol)
   Genes: cdsA [b0175]

50. CDP-Diacylglycerol pyrophostatase (n-C16:1), EC 3.6.1.26
   CDP-1,2-dihexadec-9-enoylglycerol + H2O => CMP + 2 H+ + 1,2-dihexadec-9-enoyl-sn-glycerol 3-phosphate  (cytosol)
   Genes: cdh [b3918]

51. Phosphatidate phosphatase (n-C16:1), EC 3.1.3.4
   H2O + 1,2-dihexadec-9-enoyl-sn-glycerol 3-phosphate => 1,2-Diacyl-sn-glycerol (dihexadec-9-enoyl, n-C16:1) + Phosphate  (cytosol)
   Genes: pgpB [b1278]

52. diacylglycerol kinase (n-C16:1), EC 2.7.1.107
   1,2-Diacyl-sn-glycerol (dihexadec-9-enoyl, n-C16:1) + ATP => ADP + H+ + 1,2-dihexadec-9-enoyl-sn-glycerol 3-phosphate  (cytosol)
   Genes: dgkA [b4042]

53. Phosphatidylglycerol synthase (n-C16:1), EC 2.7.8.5
   CDP-1,2-dihexadec-9-enoylglycerol + Glycerol 3-phosphate => CMP + H+ + Phosphatidylglycerophosphate (dihexadec-9-enoyl, n-C16:1)  (cytosol)
   Genes: pgsA [b1912]

54. phosphatidylglycerol phosphate phosphatase (n-C16:1), EC 3.1.3.27
   H2O + Phosphatidylglycerophosphate (dihexadec-9-enoyl, n-C16:1) => Phosphatidylglycerol (dihexadec-9-enoyl, n-C16:1) + Phosphate  (cytosol)
   Genes: pgpB [b1278] or pgpA [b0418]

55. cyclopropane fatty acid synthase (Phosphatidylglycerol, n-C16:0), EC 2.1.1.79
   2 S-Adenosyl-L-methionine + Phosphatidylglycerol (dihexadec-9-enoyl, n-C16:1) => 2 S-Adenosyl-L-homocysteine + cyclopropane phosphatidylglycerol (dihexadec-9,10-cyclo-anoyl, n-C16:0 cyclo) + 2 H+  (cytosol)
   Genes: cfa [b1661]

56. Lysophospholipase L2 (acyltransferase, 2-acyl-glycerophosphoethanolamine, n-C16:1)
   2-Acyl-sn-glycero-3-phosphoethanolamine (n-C16:1) + Phosphatidylglycerol (dihexadec-9-enoyl, n-C16:1) => acyl phosphatidylglycerol (n-C16:1) + sn-Glycero-3-phosphoethanolamine  (cytosol)
   Genes: pldB [b3825]

57. Lysophospholipase L2 (acyltransferase, 2-acyl-glycerophosphoglycerol, n-C16:1)
   2-Acyl-sn-glycero-3-phosphoglycerol (n-C16:1) + Phosphatidylglycerol (dihexadec-9-enoyl, n-C16:1) => acyl phosphatidylglycerol (n-C16:1) + Glycerophosphoglycerol  (cytosol)
   Genes: pldB [b3825]

58. Phosphatidylserine syntase (n-C16:1), EC 2.7.8.8
   CDP-1,2-dihexadec-9-enoylglycerol + L-Serine => CMP + H+ + phosphatidylserine (dihexadec-9-enoyl, n-C16:1)  (cytosol)
   Genes: pssA [b2585]

59. Phosphatidylserine decarboxylase (n-C16:1), EC 4.1.1.65
   H+ + phosphatidylserine (dihexadec-9-enoyl, n-C16:1) => CO2 + phosphatidylethanolamine (dihexadec-9enoyl, n-C16:1)  (cytosol)
   Genes: psd [b4160]

60. cyclopropane fatty acid synthase (Phosphatidylethanolamine, n-C16:0), EC 2.1.1.79
   2 S-Adenosyl-L-methionine + phosphatidylethanolamine (dihexadec-9enoyl, n-C16:1) => 2 S-Adenosyl-L-homocysteine + cyclopropane phosphatidylethanolamine (dihexadec-9,10-cyclo-anoyl, n-C16:0 cyclo) + 2 H+  (cytosol)
   Genes: cfa [b1661]

61. acyl-phosphate:glycerol-3-phosphate acyltransferase (C18:0)
   Glycerol 3-phosphate + Octadecanoyl-phosphate (n-C18:0) => 1-octadecanoyl-sn-glycerol 3-phosphate + H+ + Phosphate  (cytosol)
   Genes: plsY [b3059]

62. 1-octadecanoyl-sn-glycerol 3-phosphate O-acyltransferase (n-C18:0), EC 2.3.1.51
   1-octadecanoyl-sn-glycerol 3-phosphate + Octadecanoyl-ACP (n-C18:0ACP) => acyl carrier protein + 1,2-dioctadecanoyl-sn-glycerol 3-phosphate  (cytosol)
   Genes: plsC [b3018]

63. CDP-diacylglycerol synthetase (n-C18:0), EC 2.7.7.41
   CTP + H+ + 1,2-dioctadecanoyl-sn-glycerol 3-phosphate => CDP-1,2-dioctadecanoylglycerol + Diphosphate  (cytosol)
   Genes: cdsA [b0175]

64. CDP-Diacylglycerol pyrophostatase (n-C18:0), EC 3.6.1.26
   CDP-1,2-dioctadecanoylglycerol + H2O => CMP + 2 H+ + 1,2-dioctadecanoyl-sn-glycerol 3-phosphate  (cytosol)
   Genes: cdh [b3918]

65. Phosphatidate phosphatase (n-C18:0), EC 3.1.3.4
   H2O + 1,2-dioctadecanoyl-sn-glycerol 3-phosphate => 1,2-Diacyl-sn-glycerol (dioctadecanoyl, n-C18:0) + Phosphate  (cytosol)
   Genes: pgpB [b1278]

66. diacylglycerol kinase (n-C18:0), EC 2.7.1.107
   1,2-Diacyl-sn-glycerol (dioctadecanoyl, n-C18:0) + ATP => ADP + H+ + 1,2-dioctadecanoyl-sn-glycerol 3-phosphate  (cytosol)
   Genes: dgkA [b4042]

67. Phosphatidylglycerol synthase (n-C18:0), EC 2.7.8.5
   CDP-1,2-dioctadecanoylglycerol + Glycerol 3-phosphate => CMP + H+ + Phosphatidylglycerophosphate (dioctadecanoyl, n-C18:0)  (cytosol)
   Genes: pgsA [b1912]

68. phosphatidylglycerol phosphate phosphatase (n-C18:0), EC 3.1.3.27
   H2O + Phosphatidylglycerophosphate (dioctadecanoyl, n-C18:0) => Phosphatidylglycerol (dioctadecanoyl, n-C18:0) + Phosphate  (cytosol)
   Genes: pgpA [b0418] or pgpB [b1278]

69. Lysophospholipase L2 (acyltransferase, 2-acyl-glycerophosphoethanolamine, n-C18:0)
   2-Acyl-sn-glycero-3-phosphoethanolamine (n-C18:0) + Phosphatidylglycerol (dioctadecanoyl, n-C18:0) => acyl phosphatidylglycerol (n-C18:0) + sn-Glycero-3-phosphoethanolamine  (cytosol)
   Genes: pldB [b3825]

70. Lysophospholipase L2 (acyltransferase, 2-acyl-glycerophosphoglycerol, n-C18:0)
   2-Acyl-sn-glycero-3-phosphoglycerol (n-C18:0) + Phosphatidylglycerol (dioctadecanoyl, n-C18:0) => acyl phosphatidylglycerol (n-C18:0) + Glycerophosphoglycerol  (cytosol)
   Genes: pldB [b3825]

71. Phosphatidylserine syntase (n-C18:0), EC 2.7.8.8
   CDP-1,2-dioctadecanoylglycerol + L-Serine => CMP + H+ + phosphatidylserine (dioctadecanoyl, n-C18:0)  (cytosol)
   Genes: pssA [b2585]

72. Phosphatidylserine decarboxylase (n-C18:0), EC 4.1.1.65
   H+ + phosphatidylserine (dioctadecanoyl, n-C18:0) => CO2 + phosphatidylethanolamine (dioctadecanoyl, n-C18:0)  (cytosol)
   Genes: psd [b4160]

73. acyl-phosphate:glycerol-3-phosphate acyltransferase (C18:1)
   Glycerol 3-phosphate + Octadecanoyl-phosphate (n-C18:1) => 1-octadec-11-enoyl-sn-glycerol 3-phosphate + H+ + Phosphate  (cytosol)
   Genes: plsY [b3059]

74. 1-octadec-7-enoyl-sn-glycerol 3-phosphate O-acyltransferase (n-C18:1), EC 2.3.1.51
   1-octadec-11-enoyl-sn-glycerol 3-phosphate + cis-octadec-11-enoyl-[acyl-carrier protein] (n-C18:1) => acyl carrier protein + 1,2-dioctadec-11-enoyl-sn-glycerol 3-phosphate  (cytosol)
   Genes: plsC [b3018]

75. CDP-diacylglycerol synthetase (n-C18:1), EC 2.7.7.41
   CTP + H+ + 1,2-dioctadec-11-enoyl-sn-glycerol 3-phosphate => CDP-1,2-dioctadec-11-enoylglycerol + Diphosphate  (cytosol)
   Genes: cdsA [b0175]

76. CDP-Diacylglycerol pyrophostatase (n-C18:1), EC 3.6.1.26
   CDP-1,2-dioctadec-11-enoylglycerol + H2O => CMP + 2 H+ + 1,2-dioctadec-11-enoyl-sn-glycerol 3-phosphate  (cytosol)
   Genes: cdh [b3918]

77. Phosphatidate phosphatase (n-C18:1), EC 3.1.3.4
   H2O + 1,2-dioctadec-11-enoyl-sn-glycerol 3-phosphate => 1,2-Diacyl-sn-glycerol (dioctadec-11-enoyl, n-C18:1) + Phosphate  (cytosol)
   Genes: pgpB [b1278]

78. diacylglycerol kinase (n-C18:1), EC 2.7.1.107
   1,2-Diacyl-sn-glycerol (dioctadec-11-enoyl, n-C18:1) + ATP => ADP + H+ + 1,2-dioctadec-11-enoyl-sn-glycerol 3-phosphate  (cytosol)
   Genes: dgkA [b4042]

79. Phosphatidylglycerol synthase (n-C18:1), EC 2.7.8.5
   CDP-1,2-dioctadec-11-enoylglycerol + Glycerol 3-phosphate => CMP + H+ + Phosphatidylglycerophosphate (dioctadec-11-enoyl, n-C18:1)  (cytosol)
   Genes: pgsA [b1912]

80. phosphatidylglycerol phosphate phosphatase (n-C18:1), EC 3.1.3.27
   H2O + Phosphatidylglycerophosphate (dioctadec-11-enoyl, n-C18:1) => Phosphatidylglycerol (dioctadec-11-enoyl, n-C18:1) + Phosphate  (cytosol)
   Genes: pgpB [b1278] or pgpA [b0418]

81. cyclopropane fatty acid synthase (Phosphatidylglycerol, n-C18:0), EC 2.1.1.79
   2 S-Adenosyl-L-methionine + Phosphatidylglycerol (dioctadec-11-enoyl, n-C18:1) => 2 S-Adenosyl-L-homocysteine + cyclopropane phosphatidylglycerol (dioctadec-11,12-cyclo-anoyl, n-C18:0 cyclo) + 2 H+  (cytosol)
   Genes: cfa [b1661]

82. Lysophospholipase L2 (acyltransferase, 2-acyl-glycerophosphoethanolamine, n-C18:1)
   2-Acyl-sn-glycero-3-phosphoethanolamine (n-C18:1) + Phosphatidylglycerol (dioctadec-11-enoyl, n-C18:1) => acyl phosphatidylglycerol (n-C18:1) + sn-Glycero-3-phosphoethanolamine  (cytosol)
   Genes: pldB [b3825]

83. Lysophospholipase L2 (acyltransferase, 2-acyl-glycerophosphoglycerol, n-C18:1)
   2-Acyl-sn-glycero-3-phosphoglycerol (n-C18:1) + Phosphatidylglycerol (dioctadec-11-enoyl, n-C18:1) => acyl phosphatidylglycerol (n-C18:1) + Glycerophosphoglycerol  (cytosol)
   Genes: pldB [b3825]

84. Phosphatidylserine syntase (n-C18:1), EC 2.7.8.8
   CDP-1,2-dioctadec-11-enoylglycerol + L-Serine => CMP + H+ + phosphatidylserine (dioctadec-11-enoyl, n-C18:1)  (cytosol)
   Genes: pssA [b2585]

85. Phosphatidylserine decarboxylase (n-C18:1), EC 4.1.1.65
   H+ + phosphatidylserine (dioctadec-11-enoyl, n-C18:1) => CO2 + phosphatidylethanolamine (dioctadec-11-enoyl, n-C18:1)  (cytosol)
   Genes: psd [b4160]

86. cyclopropane fatty acid synthase (Phosphatidylethanolamine, n-C18:0), EC 2.1.1.79
   2 S-Adenosyl-L-methionine + phosphatidylethanolamine (dioctadec-11-enoyl, n-C18:1) => 2 S-Adenosyl-L-homocysteine + cyclopropane phosphatidylethanolamine (dioctadec-11,12-cyclo-anoyl, n-C18:0 cyclo) + 2 H+  (cytosol)
   Genes: cfa [b1661]

87. glycerol-3-phosphate acyltransferase (C12:0), EC 2.3.1.15
   Dodecanoyl-ACP (n-C12:0ACP) + Glycerol 3-phosphate => 1-dodecanoyl-sn-glycerol 3-phosphate + acyl carrier protein  (cytosol)
   Genes: acpP [b1094] and plsB [b4041]

88. glycerol-3-phosphate acyltransferase (C14:0), EC 2.3.1.15
   Glycerol 3-phosphate + Myristoyl-ACP (n-C14:0ACP) => 1-tetradecanoyl-sn-glycerol 3-phosphate + acyl carrier protein  (cytosol)
   Genes: acpP [b1094] and plsB [b4041]

89. glycerol-3-phosphate acyltransferase (C14:1), EC 2.3.1.15
   Glycerol 3-phosphate + cis-tetradec-7-enoyl-[acyl-carrier protein] (n-C14:1) => 1-tetradec-7-enoyl-sn-glycerol 3-phosphate + acyl carrier protein  (cytosol)
   Genes: acpP [b1094] and plsB [b4041]

90. glycerol-3-phosphate acyltransferase (C16:0), EC 2.3.1.15
   Glycerol 3-phosphate + Palmitoyl-ACP (n-C16:0ACP) => 1-hexadecanoyl-sn-glycerol 3-phosphate + acyl carrier protein  (cytosol)
   Genes: acpP [b1094] and plsB [b4041]

91. glycerol-3-phosphate acyltransferase (C16:1), EC 2.3.1.15
   Glycerol 3-phosphate + cis-hexadec-9-enoyl-[acyl-carrier protein] (n-C16:1) => 1-hexadec-9-enoyl-sn-glycerol 3-phosphate + acyl carrier protein  (cytosol)
   Genes: acpP [b1094] and plsB [b4041]

92. glycerol-3-phosphate acyltransferase (C18:0), EC 2.3.1.15
   Glycerol 3-phosphate + Octadecanoyl-ACP (n-C18:0ACP) => 1-octadecanoyl-sn-glycerol 3-phosphate + acyl carrier protein  (cytosol)
   Genes: acpP [b1094] and plsB [b4041]

93. glycerol-3-phosphate acyltransferase (C18:1), EC 2.3.1.15
   Glycerol 3-phosphate + cis-octadec-11-enoyl-[acyl-carrier protein] (n-C18:1) => 1-octadec-11-enoyl-sn-glycerol 3-phosphate + acyl carrier protein  (cytosol)
   Genes: acpP [b1094] and plsB [b4041]

94. Phosphatidylserine syntase (n-C14:0), EC 2.7.8.8
   CDP-1,2-ditetradecanoylglycerol + L-Serine => CMP + H+ + phosphatidylserine (ditetradecanoyl, n-C14:0)  (cytosol)
   Genes: pssA [b2585]

95. Phosphatidylserine decarboxylase (n-C14:0), EC 4.1.1.65
   H+ + phosphatidylserine (ditetradecanoyl, n-C14:0) => CO2 + phosphatidylethanolamine (ditetradecanoyl, n-C14:0)  (cytosol)
   Genes: psd [b4160]

96. Lysophospholipase L2 (acyltransferase, 2-acyl-glycerophosphoglycerol, n-C12:0)
   2-Acyl-sn-glycero-3-phosphoglycerol (n-C12:0) + Phosphatidylglycerol (didodecanoyl, n-C12:0) => acyl phosphatidylglycerol (n-C12:0) + Glycerophosphoglycerol  (cytosol)
   Genes: pldB [b3825]

97. Phosphatidylserine syntase (n-C12:0), EC 2.7.8.8
   CDP-1,2-didodecanoylglycerol + L-Serine => CMP + H+ + phosphatidylserine (didodecanoyl, n-C12:0)  (cytosol)
   Genes: pssA [b2585]

98. Phosphatidylserine decarboxylase (n-C12:0), EC 4.1.1.65
   H+ + phosphatidylserine (didodecanoyl, n-C12:0) => CO2 + phosphatidylethanolamine (didodecanoyl, n-C12:0)  (cytosol)
   Genes: psd [b4160]

99. acylphosphatase (C12:0), EC 3.6.1.7
   Dodecanoly-phosphate (n-C12:0) + H2O => Dodecanoate (n-C12:0) + 2 H+ + Phosphate  (cytosol)
   Genes: yccX [b0968]

100. 2-acyl-glycerophospho-ethanolamine acyltransferase (n-C12:0), EC 2.3.1.40
   2-Acyl-sn-glycero-3-phosphoethanolamine (n-C12:0) + ATP + Dodecanoate (n-C12:0) => AMP + phosphatidylethanolamine (didodecanoyl, n-C12:0) + Diphosphate  (cytosol)
   Genes: aas [b2836]

101. 2-acyl-glycerophospho-glycerol acyltransferase (n-C12:0), EC 2.3.1.40
   2-Acyl-sn-glycero-3-phosphoglycerol (n-C12:0) + ATP + Dodecanoate (n-C12:0) => AMP + Phosphatidylglycerol (didodecanoyl, n-C12:0) + Diphosphate  (cytosol)
   Genes: aas [b2836]

102. acyl-(acyl carrier protein):phosphate acyltransferase (C14:0)
   H+ + Myristoyl-ACP (n-C14:0ACP) + Phosphate => acyl carrier protein + Tetradecanoyl-phosphate (n-C14:0)  (cytosol)
   Genes: acpP [b1094] and plsX [b1090]

103. acylphosphatase (C14:0), EC 3.6.1.7
   H2O + Tetradecanoyl-phosphate (n-C14:0) => 2 H+ + Phosphate + tetradecanoate (n-C14:0)  (cytosol)
   Genes: yccX [b0968]

104. 2-acyl-glycerophospho-ethanolamine acyltransferase (n-C14:0), EC 2.3.1.40
   2-Acyl-sn-glycero-3-phosphoethanolamine (n-C14:0) + ATP + tetradecanoate (n-C14:0) => AMP + phosphatidylethanolamine (ditetradecanoyl, n-C14:0) + Diphosphate  (cytosol)
   Genes: aas [b2836]

105. 2-acyl-glycerophospho-glycerol acyltransferase (n-C14:0), EC 2.3.1.40
   2-Acyl-sn-glycero-3-phosphoglycerol (n-C14:0) + ATP + tetradecanoate (n-C14:0) => AMP + Phosphatidylglycerol (ditetradecanoyl, n-C14:0) + Diphosphate  (cytosol)
   Genes: aas [b2836]

106. acyl-(acyl carrier protein):phosphate acyltransferase (C14:1)
   H+ + Phosphate + cis-tetradec-7-enoyl-[acyl-carrier protein] (n-C14:1) => acyl carrier protein + Tetradecanoyl-phosphate (n-C14:1)  (cytosol)
   Genes: acpP [b1094] and plsX [b1090]

107. acylphosphatase (C14:1), EC 3.6.1.7
   H2O + Tetradecanoyl-phosphate (n-C14:1) => 2 H+ + Phosphate + tetradecenoate (n-C14:1)  (cytosol)
   Genes: yccX [b0968]

108. 2-acyl-glycerophospho-ethanolamine acyltransferase (n-C14:1), EC 2.3.1.40
   2-Acyl-sn-glycero-3-phosphoethanolamine (n-C14:1) + ATP + tetradecenoate (n-C14:1) => AMP + phosphatidylethanolamine (ditetradec-7-enoyl, n-C14:1) + Diphosphate  (cytosol)
   Genes: aas [b2836]

109. 2-acyl-glycerophospho-glycerol acyltransferase (n-C14:1), EC 2.3.1.40
   2-Acyl-sn-glycero-3-phosphoglycerol (n-C14:1) + ATP + tetradecenoate (n-C14:1) => AMP + Phosphatidylglycerol (ditetradec-7-enoyl, n-C14:1) + Diphosphate  (cytosol)
   Genes: aas [b2836]

110. acyl-(acyl carrier protein):phosphate acyltransferase (C16:0)
   H+ + Palmitoyl-ACP (n-C16:0ACP) + Phosphate => acyl carrier protein + Hexadecanoyl-phosphate (n-C16:0)  (cytosol)
   Genes: acpP [b1094] and plsX [b1090]

111. acylphosphatase (C16:0), EC 3.6.1.7
   H2O + Hexadecanoyl-phosphate (n-C16:0) => 2 H+ + Hexadecanoate (n-C16:0) + Phosphate  (cytosol)
   Genes: yccX [b0968]

112. 2-acyl-glycerophospho-ethanolamine acyltransferase (n-C16:0), EC 2.3.1.40
   2-Acyl-sn-glycero-3-phosphoethanolamine (n-C16:0) + ATP + Hexadecanoate (n-C16:0) => AMP + phosphatidylethanolamine (dihexadecanoyl, n-C16:0) + Diphosphate  (cytosol)
   Genes: aas [b2836]

113. 2-acyl-glycerophospho-glycerol acyltransferase (n-C16:0), EC 2.3.1.40
   2-Acyl-sn-glycero-3-phosphoglycerol (n-C16:0) + ATP + Hexadecanoate (n-C16:0) => AMP + Phosphatidylglycerol (dihexadecanoyl, n-C16:0) + Diphosphate  (cytosol)
   Genes: aas [b2836]

114. acyl-(acyl carrier protein):phosphate acyltransferase (C16:1)
   H+ + cis-hexadec-9-enoyl-[acyl-carrier protein] (n-C16:1) + Phosphate => acyl carrier protein + Hexadecanoyl-phosphate (n-C16:1)  (cytosol)
   Genes: acpP [b1094] and plsX [b1090]

115. acylphosphatase (C16:1), EC 3.6.1.7
   H2O + Hexadecanoyl-phosphate (n-C16:1) => 2 H+ + Hexadecenoate (n-C16:1) + Phosphate  (cytosol)
   Genes: yccX [b0968]

116. 2-acyl-glycerophospho-ethanolamine acyltransferase (n-C16:1), EC 2.3.1.40
   2-Acyl-sn-glycero-3-phosphoethanolamine (n-C16:1) + ATP + Hexadecenoate (n-C16:1) => AMP + phosphatidylethanolamine (dihexadec-9enoyl, n-C16:1) + Diphosphate  (cytosol)
   Genes: aas [b2836]

117. 2-acyl-glycerophospho-glycerol acyltransferase (n-C16:1), EC 2.3.1.40
   2-Acyl-sn-glycero-3-phosphoglycerol (n-C16:1) + ATP + Hexadecenoate (n-C16:1) => AMP + Phosphatidylglycerol (dihexadec-9-enoyl, n-C16:1) + Diphosphate  (cytosol)
   Genes: aas [b2836]

118. acyl-(acyl carrier protein):phosphate acyltransferase (C18:0)
   H+ + Octadecanoyl-ACP (n-C18:0ACP) + Phosphate => acyl carrier protein + Octadecanoyl-phosphate (n-C18:0)  (cytosol)
   Genes: acpP [b1094] and plsX [b1090]

119. acylphosphatase (C18:0), EC 3.6.1.7
   H2O + Octadecanoyl-phosphate (n-C18:0) => 2 H+ + octadecanoate (n-C18:0) + Phosphate  (cytosol)
   Genes: yccX [b0968]

120. 2-acyl-glycerophospho-ethanolamine acyltransferase (n-C18:0), EC 2.3.1.40
   2-Acyl-sn-glycero-3-phosphoethanolamine (n-C18:0) + ATP + octadecanoate (n-C18:0) => AMP + phosphatidylethanolamine (dioctadecanoyl, n-C18:0) + Diphosphate  (cytosol)
   Genes: aas [b2836]

121. 2-acyl-glycerophospho-glycerol acyltransferase (n-C18:0), EC 2.3.1.40
   2-Acyl-sn-glycero-3-phosphoglycerol (n-C18:0) + ATP + octadecanoate (n-C18:0) => AMP + Phosphatidylglycerol (dioctadecanoyl, n-C18:0) + Diphosphate  (cytosol)
   Genes: aas [b2836]

122. acyl-(acyl carrier protein):phosphate acyltransferase (C18:1)
   H+ + cis-octadec-11-enoyl-[acyl-carrier protein] (n-C18:1) + Phosphate => acyl carrier protein + Octadecanoyl-phosphate (n-C18:1)  (cytosol)
   Genes: acpP [b1094] and plsX [b1090]

123. acylphosphatase (C18:1), EC 3.6.1.7
   H2O + Octadecanoyl-phosphate (n-C18:1) => 2 H+ + octadecenoate (n-C18:1) + Phosphate  (cytosol)
   Genes: yccX [b0968]

124. 2-acyl-glycerophospho-ethanolamine acyltransferase (n-C18:1), EC 2.3.1.40
   2-Acyl-sn-glycero-3-phosphoethanolamine (n-C18:1) + ATP + octadecenoate (n-C18:1) => AMP + phosphatidylethanolamine (dioctadec-11-enoyl, n-C18:1) + Diphosphate  (cytosol)
   Genes: aas [b2836]